One subsystem of 1430899.3 (emmamglass/ProbioticsAndWomensHealth), a genome-scale metabolic model of Listeria fleischmannii 1991: 17 reactions and 30 genes.
The model file names no subsystems; reactions are grouped by the subsystem or pathway that their identifiers have in BiGG, VMH, KEGG or MetaCyc, so a group may be only a fragment of its pathway.
Gene identifiers with a prefix, such as nim:W01_07660, appear to be sequence matches in KEGG and can belong to other species.

- Undecaprenylphosphate + UDP-L-Ara4FN + H+ ⇌ Undecaprenyl phosphate alpha-L-Ara4FN + UDP in the cytosol. Udp-4-Deoxy-4-Formamido-L-Arabinose:Undecaprenyl-Phosphate 4-Deoxy-4-Formamido-L-Arabinosyltransferase (EC 2.4.2.-, 2.7.8.30), encoded by nim:W01_07660 or cpor:BED41_13805.
- N-Acetylmuramate + Protein N-pros-phosphohistidine ⇌ 2-acetamido-3-O-[(1R)-1-carboxylatoethyl]-2-deoxy-6-O-phosphonato-beta-D-glucopyranose + Protein histidine in the cytosol. Protein-N(pai)-phosphohistidine:sugar N(pai)-phosphotransferase (EC 2.7.1.69), encoded by lwi:UE46_12125.
- N-Acetyl-beta-D-glucosamine + Protein N-pros-phosphohistidine ⇌ N-Acetyl-D-glucosamine 6-phosphate + Protein histidine in the cytosol. Protein-N(pai)-phosphohistidine:sugar N(pai)-phosphotransferase (EC 2.7.1.69), encoded by dhy:DESAM_21122 or cdj:BFC22_01400.
- N-Acetyl-D-glucosamine 6-phosphate + H2O ⇌ D-Glucosamine phosphate + Acetate in the cytosol. N-Acetyl-D-glucosamine-6-phosphate amidohydrolase (EC 3.5.1.25), encoded by lmw:LMOSLCC2755_0957.
- D-Glucosamine phosphate ⇌ D-Glucosamine1-phosphate in the cytosol. Phosphoglucosamine Mutase (EC 5.4.2.10), encoded by lgz:NCTC10812_02131.
- Acetyl-CoA + D-Glucosamine1-phosphate → CoA + H+ + N-Acetyl-D-glucosamine1-phosphate in the cytosol. Glucosamine-1-Phosphate N-Acetyltransferase (EC 2.3.1.157), encoded by lio:JL53_01385.
- N-Acetyl-D-glucosamine1-phosphate + UTP ⇌ PPi + UDP-N-acetylglucosamine in the cytosol. Udp-N-Acetylglucosamine Diphosphorylase (EC 2.7.7.23), encoded by lio:JL53_01385.
- UDP-N-acetylglucosamine ⇌ UDP-N-acetyl-D-mannosamine in the cytosol. UDP-N-acetyl-D-glucosamine 2-epimerase (EC 5.1.3.14), encoded by lin:lin2681.
- H2O + 2 NAD + UDP-N-acetyl-D-mannosamine ⇌ UDP-N-acetyl-D-mannosaminouronate + 2 NADH + 3 H+ in the cytosol. UDP-N-acetyl-D-mannosamine:NAD+ 1-oxidoreductase (EC 1.1.1.-, 1.1.1.336), encoded by lwi:UE46_15790 or lwi:UE46_15905 or ega:AL523_07955 or lgz:NCTC10812_00284 or cdj:BFC22_00220.
- UDP-N-acetylglucosamine + Phosphoenolpyruvate → UDP-N-acetylglucosamine enolpyruvate + Phosphate in the cytosol. Phosphoenolpyruvate:Udp-N-Acetyl-D-Glucosamine 1-Carboxyvinyl-Transferase (EC 2.5.1.7), encoded by lsg:lse_2426 or lmot:LMOSLCC2540_2585.
- NADP + UDP-MurNAc ⇌ NADPH + H+ + UDP-N-acetylglucosamine enolpyruvate in the cytosol. UDP-N-acetylmuramate:NADP+ oxidoreductase (EC 1.1.1.158, 1.3.1.98), encoded by lia:JL58_07455.
- UDP-MurNAc + NAD ⇌ NADH + H+ + UDP-N-acetylglucosamine enolpyruvate in the cytosol. UDP-N-acetylmuramate:NADP+ oxidoreductase (EC 1.1.1.158, 1.3.1.98), encoded by lia:JL58_07455.
- H2O + 2 NAD + UDP-N-acetylglucosamine ⇌ UDP-N-acetyl-D-glucosaminouronate + 2 NADH + 3 H+ in the cytosol. UDP-N-acetyl-D-glucosamine:NAD+ 6-oxidoreductase (EC 1.1.1.136), encoded by lwi:UE46_10240 or hsc:HVS_10085 or lgz:NCTC10812_02669.
- H2O + D-Glucosamine phosphate ⇌ NH3 + 6-O-phosphonato-beta-D-fructofuranose in the cytosol. D-Glucosamine-6-Phosphate Aminohydrolase (Ketol Isomerizing) (EC 3.5.99.6), encoded by str:Sterm_3872 or bag:Bcoa_0838 or lsg:lse_0859.
- N-Acetyl-D-glucosamine 6-phosphate ⇌ N-Acetylmannosamine 6-phosphate in the cytosol. N-Acetyl-D-glucosamine 6-phosphate 2-epimerase (EC 5.1.3.9), encoded by lmo:lmo2801.
- 2-acetamido-3-O-[(1R)-1-carboxylatoethyl]-2-deoxy-6-O-phosphonato-beta-D-glucopyranose + H2O ⇌ D-Lactate + N-Acetyl-D-glucosamine 6-phosphate in the cytosol. N-Acetylmuramate 6-Phosphate Hydro-Lyase (N-Acetyl-D-Glucosamine 6-Phosphate Forming) (EC 4.2.1.126), encoded by lgz:NCTC10812_01227.
- Chitobiose + H2O ⇌ 2 N-Acetyl-beta-D-glucosamine in the cytosol. chitobiose N-acetylglucosaminohydrolase (EC 3.2.1.52), encoded by pmuc:ING2E5A_2261 or smb:smi_1537 or rmr:Rmar_0925 or efa:EF0114 or aaxa:NCTC10138_00181.

Subsystem: Amino sugar and nucleotide sugar metabolism